Alanine and aspartate metabolism in Yokenella regensburgei ATCC 43003
Subsystem of AGORA 1.03 Yokenella regensburgei ATCC 43003, a genome-scale metabolic model of Yokenella regensburgei ATCC 43003. It holds 13 reactions and 26 genes.

- L-alanine + H2O + NAD+ <=> H+ + NADH + Ammonium + pyruvate in the cytosol. Alanine dehydrogenase (EC 1.4.1.1), encoded by g.23117.CDS.3278.
- L-alanine <=> D-alanine in the cytosol. Alanine Racemase (EC 5.1.1.1), encoded by 1002368.3.peg.137 or 1002368.3.peg.2911.
- 2 D-alanine + ATP => ADP + D-Alanyl-D-alanine + H+ + phosphate in the cytosol. D-alanine--D-alanine ligase (EC 6.3.2.4), encoded by unknown gene.
- D-alanine + FAD + H2O => FADH2 + Ammonium + pyruvate in the cytosol. D-Amino acid dehydrogenase (EC 1.4.99.1), encoded by g.23117.CDS.2454.
- N-acetyl-L-aspartate(2-) + H2O => acetate + L-aspartate(1-) in the cytosol. N-Acetyl-L-Aspartate Amidohydrolase (EC 3.5.1.14, 3.5.1.15), encoded by g.23117.CDS.1941.
- L-aspartate(1-) + ATP + L-citrulline <=> AMP + N(omega)-(L-Arginino)succinate + H+ + Diphosphate in the cytosol. argininosuccinate synthase, reversible, encoded by 1002368.3.peg.1508.
- N(omega)-(L-Arginino)succinate <=> L-argininium(1+) + Fumarate in the cytosol. Argininosuccinate Lyase (EC 4.3.2.1), encoded by 1002368.3.peg.1200.
- L-aspartate(1-) + ATP + L-glutamine + H2O => AMP + L-asparagine + L-glutamate(1-) + H+ + Diphosphate in the cytosol. Asparagine Synthase (Glutamine-Hydrolysing) (EC 6.3.5.4), encoded by 1002368.3.peg.2350.
- L-aspartate(1-) + ATP + Ammonium <=> ADP + L-asparagine + H+ + phosphate in the cytosol. L Aspartate ammonia ligase ADP forming, encoded by g.23117.CDS.1449.
- L-asparagine + H2O => L-aspartate(1-) + Ammonium in the cytosol. L-Asparagine Amidohydrolase / Cyanoamino Acid Metabolism / Nitrogen Metabolism Ec:3.5.1.1 Ec:3.5.1.38, encoded by 1002368.3.peg.2846 or 1002368.3.peg.4057 or 1002368.3.peg.4289.
- L-aspartate(1-) + ATP + Ammonium => AMP + L-asparagine + H+ + Diphosphate in the cytosol. asparagine synthetase (EC 6.3.1.1, 6.3.5.4), encoded by 1002368.3.peg.1289.
- L-aspartate(1-) => Fumarate + Ammonium in the cytosol. L-aspartase (EC 4.3.1.1), encoded by 1002368.3.peg.110 or 1002368.3.peg.1334 or 1002368.3.peg.484.
- 2-Oxoglutarate + L-aspartate(1-) <=> L-glutamate(1-) + Oxaloacetate in the cytosol. Aspartate Transaminase (EC 2.6.1.1), encoded by 1002368.3.peg.1535 or 1002368.3.peg.1666 or 1002368.3.peg.2168 or 1002368.3.peg.2180 or 1002368.3.peg.2629 or 1002368.3.peg.2893 or 1002368.3.peg.3100 or 1002368.3.peg.3118 or 1002368.3.peg.390 or 1002368.3.peg.745.

Genes: g.23117.CDS.3278, 1002368.3.peg.137, 1002368.3.peg.2911, 1002368.3.peg.1200, 1002368.3.peg.1508, 1002368.3.peg.2350, 1002368.3.peg.1289, g.23117.CDS.1449, 1002368.3.peg.110, 1002368.3.peg.1334, 1002368.3.peg.484, 1002368.3.peg.1535, 1002368.3.peg.1666, 1002368.3.peg.2168, 1002368.3.peg.2180, 1002368.3.peg.2629, 1002368.3.peg.2893, 1002368.3.peg.3100, 1002368.3.peg.3118, 1002368.3.peg.390, 1002368.3.peg.745, g.23117.CDS.2454, g.23117.CDS.1941, 1002368.3.peg.2846, 1002368.3.peg.4057, 1002368.3.peg.4289